A KEGG organism pathway
Organism: Synechocystis sp. LKSZ1 (Prokaryotes > Bacteria > Cyanobacteriota > Synechocystis)
Derived from the reference map by orthology, which does not show that the pathway is active here.
Only part of this genome's gene assignments is listed here.

Reactions
Phosphoenolpyruvate => Oxaloacetate. Orthophosphate + Oxaloacetate <=> H2O + Phosphoenolpyruvate + CO2 (R00345, EC 4.1.1.31). Catalysed by phosphoenolpyruvate carboxylase: ppc (OLK001_01930).
Acetyl-CoA <=> Acetyl phosphate. Acetyl-CoA + Orthophosphate <=> CoA + Acetyl phosphate (R00230, EC 2.3.1.8). Catalysed by phosphate acetyltransferase: OLK001_28630.
Phosphoenolpyruvate => Pyruvate. ATP + Pyruvate <=> ADP + Phosphoenolpyruvate (R00200, EC 2.7.1.40). Catalysed by pyruvate kinase: OLK001_21300.
Acetyl-CoA => Malonyl-CoA. ATP + Acetyl-CoA + HCO3- <=> ADP + Orthophosphate + Malonyl-CoA (R00742, EC 6.4.1.2). Catalysed by acetyl-CoA carboxylase, biotin carboxylase subunit: accC (OLK001_16690); acetyl-CoA carboxylase carboxyl transferase subunit alpha: accA (OLK001_25820); acetyl-CoA carboxylase carboxyl transferase subunit beta: accD (OLK001_24780); acetyl-CoA carboxylase biotin carboxyl carrier protein: accB (OLK001_18210).
Phosphoenolpyruvate => Pyruvate. Nucleoside triphosphate + Pyruvate <=> NDP + Phosphoenolpyruvate (R02320, EC 2.7.1.40). Catalysed by pyruvate kinase: OLK001_21300.
(R)-S-Lactoylglutathione => (R)-Lactate. (R)-S-Lactoylglutathione + H2O <=> Glutathione + (R)-Lactate (R01736, EC 3.1.2.6). Catalysed by hydroxyacylglutathione hydrolase: OLK001_10650.

This pathway is Pyruvate metabolism - Synechocystis sp. LKSZ1.
KEGG pathway syns00620
Class: Metabolism > Carbohydrate metabolism

Modules complete in this genome
Phosphate acetyltransferase-acetate kinase pathway, acetyl-CoA => acetate (M00579)
